A KEGG organism pathway
Organism: Streptomyces hygroscopicus subsp. jinggangensis 5008 (Prokaryotes > Bacteria > Actinomycetota > Streptomyces) (part 4 of 10)
Genes are placed on KEGG's reference pathway by orthology. The organism may not use every step.

Reaction sequence 55 (genes listed for only part of it)
(6) Dihydroneopterin phosphate <=> 7,8-Dihydroneopterin. Reaction R04621. No gene is listed for this step.
Alternative to steps 5-6: 7,8-Dihydroneopterin 3'-triphosphate <=> 7,8-Dihydroneopterin. 7,8-Dihydroneopterin 3'-triphosphate + 3 H2O <=> 7,8-Dihydroneopterin + 3 Orthophosphate (R04620, EC 3.1.3.1). Catalysed by alkaline phosphatase: SHJG_8009; alkaline phosphatase D: SHJG_0329, SHJG_2705, SHJG_3546.
(7) 7,8-Dihydroneopterin <=> 6-(Hydroxymethyl)-7,8-dihydropterin. 7,8-Dihydroneopterin <=> Glycolaldehyde + 6-(Hydroxymethyl)-7,8-dihydropterin (R03504, EC 4.1.2.25). Catalysed by 7,8-dihydroneopterin aldolase/epimerase/oxygenase: SHJG_5537.
(8) 6-(Hydroxymethyl)-7,8-dihydropterin <=> 6-Hydroxymethyl-7,8-dihydropterin diphosphate. ATP + 6-(Hydroxymethyl)-7,8-dihydropterin <=> AMP + 6-Hydroxymethyl-7,8-dihydropterin diphosphate (R03503, EC 2.7.6.3). Catalysed by 2-amino-4-hydroxy-6-hydroxymethyldihydropteridine diphosphokinase: SHJG_5536.
(9) From the product of step 7: 6-(Hydroxymethyl)-7,8-dihydropterin <=> Dihydropteroate. 6-(Hydroxymethyl)-7,8-dihydropterin + 4-Aminobenzoate <=> Dihydropteroate + H2O (R03066, EC 2.5.1.15). Catalysed by dihydropteroate synthase: SHJG_5539, SHJG_6241.
(10) From the product of step 8: 6-Hydroxymethyl-7,8-dihydropterin diphosphate <=> Dihydropteroate. 6-Hydroxymethyl-7,8-dihydropterin diphosphate + 4-Aminobenzoate <=> Diphosphate + Dihydropteroate (R03067, EC 2.5.1.15). Catalysed by dihydropteroate synthase: SHJG_5539, SHJG_6241.
(11) Dihydropteroate <=> Dihydrofolate. ATP + Dihydropteroate + L-Glutamate <=> ADP + Orthophosphate + Dihydrofolate (R02237, EC 6.3.2.12, 6.3.2.17). Catalysed by dihydrofolate synthase / folylpolyglutamate synthase: SHJG_4106.
(12) Dihydrofolate <=> Tetrahydrofolate. Reaction R00936 or R00939. No gene is listed for this step.

Reaction sequence 56 (genes listed for only part of it)
(1) Uroporphyrinogen III <=> Precorrin 2. Reaction R03194 (SHJG_2974, SHJG_5607), as in step 6 of reaction sequence 16.
(2) Precorrin 2 <=> Precorrin 3A. S-Adenosyl-L-methionine + Precorrin 2 <=> S-Adenosyl-L-homocysteine + Precorrin 3A + H+ (R03948, EC 2.1.1.130). Catalysed by precorrin-2/cobalt-factor-2 C20-methyltransferase: SHJG_3311.
(3) Precorrin 3A <=> Precorrin 3B. Reaction R05217. No gene is listed for this step.
(4) Precorrin 3B <=> Precorrin 4. S-Adenosyl-L-methionine + Precorrin 3B <=> S-Adenosyl-L-homocysteine + Precorrin 4 (R05180, EC 2.1.1.131). Catalysed by cobalt-precorrin 5A hydrolase / cobalt-factor III methyltransferase / precorrin-3B C17-methyltransferase: SHJG_3315.
(5) Precorrin 4 <=> Precorrin 5. S-Adenosyl-L-methionine + Precorrin 4 <=> S-Adenosyl-L-homocysteine + Precorrin 5 (R05181, EC 2.1.1.133). Catalysed by precorrin-4/cobalt-precorrin-4 C11-methyltransferase: SHJG_3313.
(6) Precorrin 5 <=> Precorrin 6X. Precorrin 6X + Acetate + S-Adenosyl-L-homocysteine <=> Precorrin 5 + S-Adenosyl-L-methionine + H2O (R05219, EC 2.1.1.152). Catalysed by precorrin-6A synthase: SHJG_7698.
(7) Precorrin 6X <=> Precorrin 6Y. Precorrin 6Y + NADP+ <=> Precorrin 6X + NADPH + H+ (R05150, EC 1.3.1.54). Catalysed by precorrin-6A/cobalt-precorrin-6A reductase: SHJG_7697.
(8) Precorrin 6Y <=> Precorrin 8X. 2 S-Adenosyl-L-methionine + Precorrin 6Y <=> 2 S-Adenosyl-L-homocysteine + Precorrin 8X + CO2 (R05149, EC 2.1.1.132). Catalysed by precorrin-6B C5,15-methyltransferase / cobalt-precorrin-6B C5,C15-methyltransferase: SHJG_1320, SHJG_2977, SHJG_3314.
(9) Precorrin 8X <=> Hydrogenobyrinate (R05177, EC 5.4.99.61). Catalysed by precorrin-8X/cobalt-precorrin-8 methylmutase: SHJG_3316.
(10) Hydrogenobyrinate <=> Hydrogenobyrinate a,c diamide. Hydrogenobyrinate + 2 L-Glutamine + 2 ATP + 2 H2O <=> Hydrogenobyrinate a,c diamide + 2 Orthophosphate + 2 L-Glutamate + 2 ADP (R05224, EC 6.3.5.9). Catalysed by cobyrinic acid a,c-diamide synthase: SHJG_3310.
(11) Hydrogenobyrinate a,c diamide <=> Cob(II)yrinate a,c diamide. Hydrogenobyrinate a,c diamide + Cobalt ion + ATP + H2O <=> Cob(II)yrinate a,c diamide + Orthophosphate + ADP + H+ (R05227, EC 6.6.1.2). Catalysed by cobaltochelatase CobN: SHJG_3307.

Reaction sequence 57 (genes listed for only part of it)
(1) L-Glutamate <=> L-Glutamyl-tRNA(Glu). tRNA(Glu) + L-Glutamate + ATP <=> L-Glutamyl-tRNA(Glu) + Diphosphate + AMP (R05578, EC 6.1.1.17). Catalysed by glutamyl-tRNA synthetase: SHJG_6658.
(2) L-Glutamyl-tRNA(Glu) <=> (S)-4-Amino-5-oxopentanoate. Reaction R04109 (SHJG_5605), as in step 1 of reaction sequence 14.
(3) (S)-4-Amino-5-oxopentanoate <=> 5-Aminolevulinate. Reaction R02272 (SHJG_2050, SHJG_5659, SHJG_6987), as in step 2 of reaction sequence 14.
(4) 5-Aminolevulinate <=> Porphobilinogen. Reaction R00036 (SHJG_5609), as in step 3 of reaction sequence 14.
(5) Porphobilinogen <=> Hydroxymethylbilane. Reaction R00084 (SHJG_2087, SHJG_5606), as in step 4 of reaction sequence 14.
(6) Hydroxymethylbilane <=> Uroporphyrinogen III. Reaction R03165 (SHJG_4430, SHJG_5607), as in step 5 of reaction sequence 14.
(7) Uroporphyrinogen III <=> Coproporphyrinogen III. Reaction R03197 (SHJG_7096), as in step 6 of reaction sequence 14.
(8) Coproporphyrinogen III <=> Protoporphyrinogen IX. Reaction R03220 or R06895. No gene is listed for this step.
(9) Protoporphyrinogen IX <=> Protoporphyrin. Protoporphyrinogen IX + 3 Oxygen <=> Protoporphyrin + 3 Hydrogen peroxide (R03222, EC 1.3.3.4). Catalysed by protoporphyrinogen/coproporphyrinogen III oxidase: SHJG_7101.
(10) Protoporphyrin <=> Heme. Protoporphyrin + Fe2+ <=> Heme + 2 H+ (R00310, EC 4.98.1.1). Catalysed by protoporphyrin/coproporphyrin ferrochelatase: SHJG_6957.

Reaction sequence 58 (genes listed for only part of it)
(1) L-Lysine <=> 5-Aminopentanamide. L-Lysine + Oxygen <=> 5-Aminopentanamide + CO2 + H2O (R00449, EC 1.13.12.2). Catalysed by lysine 2-monooxygenase: SHJG_2887.
(2) 5-Aminopentanamide <=> 5-Aminopentanoate. 5-Aminopentanamide + H2O <=> 5-Aminopentanoate + Ammonia (R02273, EC 3.5.1.30). Catalysed by 5-aminopentanamidase: SHJG_2888.
(3) 5-Aminopentanoate <=> 5-Oxopentanoate. 5-Aminopentanoate + 2-Oxoglutarate <=> 5-Oxopentanoate + L-Glutamate (R02274, EC 2.6.1.48). Catalysed by 4-aminobutyrate aminotransferase / (S)-3-amino-2-methylpropionate transaminase / 5-aminovalerate transaminase: SHJG_6772.
(4) 5-Oxopentanoate <=> Glutarate. 5-Oxopentanoate + NAD+ + H2O <=> Glutarate + NADH + H+ (R02401, EC 1.2.1.20). Catalysed by succinate-semialdehyde dehydrogenase / glutarate-semialdehyde dehydrogenase: SHJG_2643, SHJG_5879.
(5) Glutarate + 2-Oxoglutarate <=> (S)-2-Hydroxyglutarate + Succinate. Reaction R12216. No gene is listed for this step.
(6) (S)-2-Hydroxyglutarate <=> 2-Oxoglutarate. (S)-2-Hydroxyglutarate + Quinone <=> 2-Oxoglutarate + Hydroquinone (R12217, EC 1.1.5.13). Catalysed by (S)-2-hydroxyglutarate dehydrogenase: SHJG_4968.
(7) From the product of step 4: Glutarate <=> Glutaryl-CoA. Reaction R13035. No gene is listed for this step.
(8) Glutaryl-CoA <=> Crotonoyl-CoA. Glutaryl-CoA + Electron-transferring flavoprotein <=> Crotonoyl-CoA + Reduced electron-transferring flavoprotein + CO2 (R02488, EC 1.3.8.6). Catalysed by glutaryl-CoA dehydrogenase: SHJG_3198.
(9) Crotonoyl-CoA <=> (S)-3-Hydroxybutanoyl-CoA. Reaction R03026 (SHJG_6541, SHJG_0789, SHJG_7626), as in step 26 of reaction sequence 1.
(10) (S)-3-Hydroxybutanoyl-CoA <=> Acetoacetyl-CoA. Reaction R01975 (SHJG_7626), as in step 27 of reaction sequence 1.
(11) Acetoacetyl-CoA <=> Acetyl-CoA. Reaction R00238 (SHJG_3498, SHJG_3829, SHJG_4552, SHJG_6479, SHJG_7625, SHJG_2748, SHJG_7092), as in step 28 of reaction sequence 1.

Reaction sequence 59 (genes listed for only part of it)
(1) L-Leucine <=> 4-Methyl-2-oxopentanoate. L-Leucine + 2-Oxoglutarate <=> 4-Methyl-2-oxopentanoate + L-Glutamate (R01090, EC 2.6.1.42). Catalysed by branched-chain amino acid aminotransferase: SHJG_2967, SHJG_6625.
(2) 4-Methyl-2-oxopentanoate + Enzyme N6-(lipoyl)lysine => [Dihydrolipoyllysine-residue (2-methylpropanoyl)transferase] S-(3-methylbutanoyl)dihydrolipoyllysine. 4-Methyl-2-oxopentanoate + Thiamin diphosphate <=> 3-Methyl-1-hydroxybutyl-ThPP + CO2 (R07601, EC 1.2.4.4). Catalysed by 2-oxoisovalerate dehydrogenase E1 component subunit alpha: SHJG_5243, SHJG_5255; 2-oxoisovalerate dehydrogenase E1 component subunit beta: SHJG_5244, SHJG_5256. Then: 3-Methyl-1-hydroxybutyl-ThPP + Enzyme N6-(lipoyl)lysine <=> [Dihydrolipoyllysine-residue (2-methylpropanoyl)transferase] S-(3-methylbutanoyl)dihydrolipoyllysine + Thiamin diphosphate (R07602, EC 1.2.4.4). Catalysed by 2-oxoisovalerate dehydrogenase E1 component subunit alpha: SHJG_5243, SHJG_5255; 2-oxoisovalerate dehydrogenase E1 component subunit beta: SHJG_5244, SHJG_5256.
(3) [Dihydrolipoyllysine-residue (2-methylpropanoyl)transferase] S-(3-methylbutanoyl)dihydrolipoyllysine <=> 3-Methylbutanoyl-CoA + Enzyme N6-(dihydrolipoyl)lysine. 3-Methylbutanoyl-CoA + Enzyme N6-(dihydrolipoyl)lysine <=> CoA + [Dihydrolipoyllysine-residue (2-methylpropanoyl)transferase] S-(3-methylbutanoyl)dihydrolipoyllysine (R04097, EC 2.3.1.168). Catalysed by 2-oxoisovalerate dehydrogenase E2 component (dihydrolipoyl transacylase): SHJG_5245, SHJG_5257.
(4) Enzyme N6-(dihydrolipoyl)lysine <=> Enzyme N6-(lipoyl)lysine. Reaction R07618 (SHJG_0780, SHJG_2462, SHJG_3659, SHJG_7157), as in step 6 of reaction sequence 2.
(5) From the product of step 3: 3-Methylbutanoyl-CoA <=> 3-Methylcrotonyl-CoA. 3-Methylbutanoyl-CoA + FAD <=> 3-Methylcrotonyl-CoA + FADH2 (R04095, EC 1.3.8.7). Catalysed by acyl-CoA dehydrogenase: SHJG_3136, SHJG_7046, SHJG_8377.
(6) 3-Methylcrotonyl-CoA <=> 3-Methylglutaconyl-CoA. ATP + 3-Methylcrotonyl-CoA + HCO3- <=> ADP + Orthophosphate + 3-Methylglutaconyl-CoA (R04138, EC 6.4.1.4). Catalysed by 3-methylcrotonyl-CoA carboxylase alpha subunit: SHJG_4278; 3-methylcrotonyl-CoA carboxylase beta subunit: SHJG_4277.
(7) 3-Methylglutaconyl-CoA <=> (S)-3-Hydroxy-3-methylglutaryl-CoA. Reaction R02085. No gene is listed for this step.
(8) (S)-3-Hydroxy-3-methylglutaryl-CoA <=> Acetoacetate. (S)-3-Hydroxy-3-methylglutaryl-CoA <=> Acetyl-CoA + Acetoacetate (R01360, EC 4.1.3.4). Catalysed by hydroxymethylglutaryl-CoA lyase: SHJG_4279.

Reaction sequence 60 (genes listed for only part of it)
(1) Oxaloacetate + Acetyl-CoA <=> Citrate. Reaction R00351 (SHJG_4239, SHJG_4755, SHJG_6937, SHJG_6938), as in step 1 of reaction sequence 2.
(2) Citrate <=> cis-Aconitate. Reaction R01325 (SHJG_7070), as in step 2 of reaction sequence 2.
(3) cis-Aconitate <=> Isocitrate. Reaction R01900 (SHJG_7070), as in step 2 of reaction sequence 2.
(4) Isocitrate <=> Oxalosuccinate. Reaction R01899 (SHJG_7759), as in step 3 of reaction sequence 2.
(5) Oxalosuccinate <=> 2-Oxoglutarate. Reaction R00268 (SHJG_7759), as in step 3 of reaction sequence 2.
(6) 2-Oxoglutarate <=> L-Glutamate. L-Glutamate + NADP+ + H2O <=> 2-Oxoglutarate + Ammonia + NADPH + H+ (R00248, EC 1.4.1.13, 1.4.1.3). Catalysed by glutamate dehydrogenase (NAD(P)+): SHJG_7666; glutamate synthase (NADPH) large chain: SHJG_3502; glutamate synthase (NADPH) small chain: SHJG_3440, SHJG_3501.
(7) L-Glutamate <=> L-threo-3-Methylaspartate. L-threo-3-Methylaspartate <=> L-Glutamate (R00262, EC 5.4.99.1). Catalysed by methylaspartate mutase sigma subunit: SHJG_1663, SHJG_1910; methylaspartate mutase epsilon subunit: SHJG_1664, SHJG_1909.
(8) L-threo-3-Methylaspartate <=> Mesaconate. Reaction R03696. No gene is listed for this step.
(9) Mesaconate <=> 2-Methylfumaryl-CoA. Reaction R10904. No gene is listed for this step.
(10) 2-Methylfumaryl-CoA <=> L-erythro-3-Methylmalyl-CoA. Reaction R05076. No gene is listed for this step.
(11) L-erythro-3-Methylmalyl-CoA <=> Glyoxylate. Reaction R00934. No gene is listed for this step.
(12) Glyoxylate + Acetyl-CoA <=> L-Malyl-CoA. Reaction R00473. No gene is listed for this step.
(13) L-Malyl-CoA <=> (S)-Malate. Reaction R10612. No gene is listed for this step.
(14) (S)-Malate <=> Oxaloacetate. Reaction R00342 (SHJG_5950), as in step 10 of reaction sequence 2.

Reaction sequence 61 (genes listed for only part of it)
(1) Phenylacetic acid <=> Phenylacetyl-CoA. ATP + Phenylacetic acid + CoA <=> AMP + Diphosphate + Phenylacetyl-CoA (R02539, EC 6.2.1.30). Catalysed by phenylacetate-CoA ligase: SHJG_2216.
(2) Phenylacetyl-CoA <=> 2-(1,2-Epoxy-1,2-dihydrophenyl)acetyl-CoA. Phenylacetyl-CoA + Oxygen + NADPH + H+ <=> 2-(1,2-Epoxy-1,2-dihydrophenyl)acetyl-CoA + H2O + NADP+ (R09838, EC 1.14.13.149). Catalysed by ring-1,2-phenylacetyl-CoA epoxidase subunit PaaA: SHJG_1259, SHJG_1714, SHJG_5235; ring-1,2-phenylacetyl-CoA epoxidase subunit PaaB: SHJG_1258, SHJG_5234; ring-1,2-phenylacetyl-CoA epoxidase subunit PaaC: SHJG_1257, SHJG_5233; ring-1,2-phenylacetyl-CoA epoxidase subunit PaaD: SHJG_1256, SHJG_5232; ring-1,2-phenylacetyl-CoA epoxidase subunit PaaE: SHJG_1255, SHJG_5231.
(3) 2-(1,2-Epoxy-1,2-dihydrophenyl)acetyl-CoA <=> 2-Oxepin-2(3H)-ylideneacetyl-CoA (R09837, EC 5.3.3.18). Catalysed by 2-(1,2-epoxy-1,2-dihydrophenyl)acetyl-CoA isomerase: SHJG_6244.
(4) 2-Oxepin-2(3H)-ylideneacetyl-CoA <=> 3-Oxo-5,6-dehydrosuberyl-CoA semialdehyde. Reaction R09836. No gene is listed for this step.
(5) 3-Oxo-5,6-dehydrosuberyl-CoA semialdehyde <=> 3-Oxo-5,6-dehydrosuberyl-CoA. Reaction R09820. No gene is listed for this step.
(6) 3-Oxo-5,6-dehydrosuberyl-CoA <=> 5-Carboxy-2-pentenoyl-CoA. 3-Oxo-5,6-dehydrosuberyl-CoA + CoA <=> 5-Carboxy-2-pentenoyl-CoA + Acetyl-CoA (R09839, EC 2.3.1.223). Catalysed by 2-(1,2-epoxy-1,2-dihydrophenyl)acetyl-CoA isomerase: SHJG_6244.
(7) 5-Carboxy-2-pentenoyl-CoA <=> (3S)-3-Hydroxyadipyl-CoA. 5-Carboxy-2-pentenoyl-CoA + H2O <=> (3S)-3-Hydroxyadipyl-CoA (R06942, EC 4.2.1.17). Catalysed by enoyl-CoA hydratase: SHJG_6541; 3-hydroxyacyl-CoA dehydrogenase / enoyl-CoA hydratase / 3-hydroxybutyryl-CoA epimerase: SHJG_7626.
(8) (3S)-3-Hydroxyadipyl-CoA <=> 3-Oxoadipyl-CoA. (3S)-3-Hydroxyadipyl-CoA + NAD+ <=> 3-Oxoadipyl-CoA + NADH + H+ (R06941, EC 1.1.1.157, 1.1.1.35). Catalysed by 3-hydroxybutyryl-CoA dehydrogenase: SHJG_3027, SHJG_5240, SHJG_6463, SHJG_7436; 3-hydroxyacyl-CoA dehydrogenase / enoyl-CoA hydratase / 3-hydroxybutyryl-CoA epimerase: SHJG_7626.
(9) 3-Oxoadipyl-CoA <=> Succinyl-CoA. Succinyl-CoA + Acetyl-CoA <=> CoA + 3-Oxoadipyl-CoA (R00829, EC 2.3.1.16). Catalysed by acetyl-CoA acyltransferase: SHJG_2748, SHJG_7092.

Reaction sequence 62 (genes listed for only part of it)
(1) Phosphoenolpyruvate + D-Erythrose 4-phosphate <=> 2-Dehydro-3-deoxy-D-arabino-heptonate 7-phosphate. Phosphoenolpyruvate + D-Erythrose 4-phosphate + H2O <=> 2-Dehydro-3-deoxy-D-arabino-heptonate 7-phosphate + Orthophosphate (R01826, EC 2.5.1.54). Catalysed by 3-deoxy-7-phosphoheptulonate synthase: SHJG_3600.
(2) 2-Dehydro-3-deoxy-D-arabino-heptonate 7-phosphate <=> 3-Dehydroquinate. 2-Dehydro-3-deoxy-D-arabino-heptonate 7-phosphate <=> 3-Dehydroquinate + Orthophosphate (R03083, EC 4.2.3.4). Catalysed by 3-dehydroquinate synthase: SHJG_2919, SHJG_8483.
(3) 3-Dehydroquinate <=> 3-Dehydroshikimate. 3-Dehydroquinate <=> 3-Dehydroshikimate + H2O (R03084, EC 4.2.1.10). Catalysed by 3-dehydroquinate dehydratase II: SHJG_3420.
(4) 3-Dehydroshikimate <=> Shikimate. Reaction R02413. No gene is listed for this step.
(5) Shikimate <=> Shikimate 3-phosphate. ATP + Shikimate <=> ADP + Shikimate 3-phosphate (R02412, EC 2.7.1.71). Catalysed by shikimate kinase: SHJG_2920.
(6) Shikimate 3-phosphate <=> 5-O-(1-Carboxyvinyl)-3-phosphoshikimate. Phosphoenolpyruvate + Shikimate 3-phosphate <=> Orthophosphate + 5-O-(1-Carboxyvinyl)-3-phosphoshikimate (R03460, EC 2.5.1.19). Catalysed by 3-phosphoshikimate 1-carboxyvinyltransferase: SHJG_6324.
(7) 5-O-(1-Carboxyvinyl)-3-phosphoshikimate <=> Chorismate. 5-O-(1-Carboxyvinyl)-3-phosphoshikimate <=> Chorismate + Orthophosphate (R01714, EC 4.2.3.5). Catalysed by chorismate synthase: SHJG_2921.

Reaction sequence 63
(1) Chorismate <=> Anthranilate. Chorismate + Ammonia <=> Anthranilate + Pyruvate + H2O (R00985, EC 4.1.3.27). Catalysed by anthranilate synthase component I: SHJG_3519. Alternatively: Chorismate + L-Glutamine <=> Anthranilate + Pyruvate + L-Glutamate (R00986, EC 4.1.3.27). Catalysed by anthranilate synthase component I: SHJG_3519.
(2) Anthranilate <=> N-(5-Phospho-D-ribosyl)anthranilate. N-(5-Phospho-D-ribosyl)anthranilate + Diphosphate <=> Anthranilate + 5-Phospho-alpha-D-ribose 1-diphosphate (R01073, EC 2.4.2.18). Catalysed by anthranilate phosphoribosyltransferase: SHJG_3627.
(3) N-(5-Phospho-D-ribosyl)anthranilate <=> 1-(2-Carboxyphenylamino)-1-deoxy-D-ribulose 5-phosphate (R03509, EC 5.3.1.24). Catalysed by phosphoribosyl isomerase A: SHJG_3527.
(4) 1-(2-Carboxyphenylamino)-1-deoxy-D-ribulose 5-phosphate <=> Indoleglycerol phosphate. 1-(2-Carboxyphenylamino)-1-deoxy-D-ribulose 5-phosphate <=> Indoleglycerol phosphate + CO2 + H2O (R03508, EC 4.1.1.48). Catalysed by indole-3-glycerol phosphate synthase: SHJG_3515.
(5) Indoleglycerol phosphate <=> L-Tryptophan. L-Serine + Indoleglycerol phosphate <=> L-Tryptophan + D-Glyceraldehyde 3-phosphate + H2O (R02722, EC 4.2.1.20). Catalysed by tryptophan synthase alpha chain: SHJG_3513; tryptophan synthase beta chain: SHJG_3514; tryptophan synthase beta chain: SHJG_8482, SHJG_8635.

Reaction sequence 64 (genes listed for only part of it)
(1) GTP <=> 2,5-Diamino-6-(5-phospho-D-ribosylamino)pyrimidin-4(3H)-one. GTP + 4 H2O <=> Formate + 2,5-Diamino-6-(5-phospho-D-ribosylamino)pyrimidin-4(3H)-one + 2 Orthophosphate (R00425, EC 3.5.4.25). Catalysed by GTP cyclohydrolase II: SHJG_4976, SHJG_7556; 3,4-dihydroxy 2-butanone 4-phosphate synthase / GTP cyclohydrolase II: SHJG_7556, SHJG_2877.
(2) 2,5-Diamino-6-(5-phospho-D-ribosylamino)pyrimidin-4(3H)-one <=> 5-Amino-6-(5'-phosphoribosylamino)uracil. Reaction R03459. No gene is listed for this step.
(3) 5-Amino-6-(5'-phosphoribosylamino)uracil <=> 5-Amino-6-(5'-phospho-D-ribitylamino)uracil. Reaction R03458. No gene is listed for this step.
(4) 5-Amino-6-(5'-phospho-D-ribitylamino)uracil <=> 5-Amino-6-(1-D-ribitylamino)uracil. Reaction R07280. No gene is listed for this step.
(5) New starting compound: D-Ribulose 5-phosphate <=> L-3,4-Dihydroxybutan-2-one 4-phosphate. D-Ribulose 5-phosphate <=> L-3,4-Dihydroxybutan-2-one 4-phosphate + Formate (R07281, EC 4.1.99.12). Catalysed by 3,4-dihydroxy 2-butanone 4-phosphate synthase / GTP cyclohydrolase II: SHJG_7556, SHJG_2877.
(6) 5-Amino-6-(1-D-ribitylamino)uracil + L-3,4-Dihydroxybutan-2-one 4-phosphate <=> 6,7-Dimethyl-8-(D-ribityl)lumazine. 5-Amino-6-(1-D-ribitylamino)uracil + L-3,4-Dihydroxybutan-2-one 4-phosphate <=> 6,7-Dimethyl-8-(D-ribityl)lumazine + 2 H2O + Orthophosphate (R04457, EC 2.5.1.78). Catalysed by 6,7-dimethyl-8-ribityllumazine synthase: SHJG_2876.
(7) 6,7-Dimethyl-8-(D-ribityl)lumazine <=> Riboflavin. 2 6,7-Dimethyl-8-(D-ribityl)lumazine <=> Riboflavin + 5-Amino-6-(1-D-ribitylamino)uracil (R00066, EC 2.5.1.9). Catalysed by riboflavin synthase: SHJG_2879.
(8) Riboflavin <=> FMN. ATP + Riboflavin <=> ADP + FMN (R00549, EC 2.7.1.26). Catalysed by riboflavin kinase / FMN adenylyltransferase: SHJG_6800.
(9) FMN <=> FAD. ATP + FMN <=> Diphosphate + FAD (R00161, EC 2.7.7.2). Catalysed by riboflavin kinase / FMN adenylyltransferase: SHJG_6800.

Reaction sequence 65
(1) L-Glutamine <=> Carbamoyl phosphate. Reaction R00575 (SHJG_2908, SHJG_2909), as in step 2 of reaction sequence 24.
(2) Carbamoyl phosphate <=> N-Carbamoyl-L-aspartate. Carbamoyl phosphate + L-Aspartate <=> Orthophosphate + N-Carbamoyl-L-aspartate (R01397, EC 2.1.3.2). Catalysed by aspartate carbamoyltransferase catalytic subunit: SHJG_2912.
(3) N-Carbamoyl-L-aspartate <=> (S)-Dihydroorotate. (S)-Dihydroorotate + H2O <=> N-Carbamoyl-L-aspartate (R01993, EC 3.5.2.3). Catalysed by dihydroorotase: SHJG_2911.
(4) (S)-Dihydroorotate <=> Orotate. (S)-Dihydroorotate + Quinone <=> Orotate + Hydroquinone (R01868, EC 1.3.5.2). Catalysed by dihydroorotate dehydrogenase: SHJG_2907.
(5) Orotate + 5-Phospho-alpha-D-ribose 1-diphosphate <=> Orotidine 5'-phosphate. Orotidine 5'-phosphate + Diphosphate <=> Orotate + 5-Phospho-alpha-D-ribose 1-diphosphate (R01870, EC 2.4.2.10). Catalysed by orotate phosphoribosyltransferase: SHJG_5385.
(6) Orotidine 5'-phosphate <=> UMP. Orotidine 5'-phosphate <=> UMP + CO2 (R00965, EC 4.1.1.23). Catalysed by orotidine-5'-phosphate decarboxylase: SHJG_2906.

Reaction sequence 66
(1) 5-Amino-6-(1-D-ribitylamino)uracil <=> 5-Amino-5-(4-hydroxybenzyl)-6-(D-ribitylimino)-5,6-dihydrouracil. 5-Amino-6-(1-D-ribitylamino)uracil + L-Tyrosine + S-Adenosyl-L-methionine <=> 5-Amino-5-(4-hydroxybenzyl)-6-(D-ribitylimino)-5,6-dihydrouracil + Iminoglycine + L-Methionine + 5'-Deoxyadenosine (R12161, EC 2.5.1.147). Catalysed by FO synthase: SHJG_4710.
(2) 5-Amino-5-(4-hydroxybenzyl)-6-(D-ribitylimino)-5,6-dihydrouracil <=> 7,8-Didemethyl-8-hydroxy-5-deazariboflavin. 5-Amino-5-(4-hydroxybenzyl)-6-(D-ribitylimino)-5,6-dihydrouracil + S-Adenosyl-L-methionine <=> 7,8-Didemethyl-8-hydroxy-5-deazariboflavin + Ammonia + L-Methionine + 5'-Deoxyadenosine (R12162, EC 4.3.1.32). Catalysed by FO synthase: SHJG_4710.
(3) New starting compound: (2S)-2-Phospholactate <=> (2S)-Lactyl-2-diphospho-5'-guanosine. (2S)-2-Phospholactate + GTP <=> (2S)-Lactyl-2-diphospho-5'-guanosine + Diphosphate (R09397, EC 2.7.7.68). Catalysed by 2-phospho-L-lactate/phosphoenolpyruvate guanylyltransferase: SHJG_6669.
(4) (2S)-Lactyl-2-diphospho-5'-guanosine + 7,8-Didemethyl-8-hydroxy-5-deazariboflavin <=> Coenzyme F420-0. 7,8-Didemethyl-8-hydroxy-5-deazariboflavin + (2S)-Lactyl-2-diphospho-5'-guanosine <=> Coenzyme F420-0 + GMP (R09398, EC 2.7.8.28). Catalysed by LPPG:FO 2-phospho-L-lactate transferase: SHJG_4503.
(5) Coenzyme F420-0 <=> Coenzyme F420-1. Coenzyme F420-0 + GTP + L-Glutamate <=> Coenzyme F420-1 + GDP + Orthophosphate (R09399, EC 6.3.2.31). Catalysed by coenzyme F420-0:L-glutamate ligase / coenzyme F420-1:gamma-L-glutamate ligase: SHJG_6164; dehydro coenzyme F420 reductase / coenzyme F420-0:L-glutamate ligase / coenzyme F420-1:gamma-L-glutamate ligase: SHJG_4504.
(6) Coenzyme F420-1 <=> Coenzyme F420. Coenzyme F420-1 + GTP + L-Glutamate <=> Coenzyme F420 + GDP + Orthophosphate (R09400, EC 6.3.2.34). Catalysed by coenzyme F420-0:L-glutamate ligase / coenzyme F420-1:gamma-L-glutamate ligase: SHJG_6164; dehydro coenzyme F420 reductase / coenzyme F420-0:L-glutamate ligase / coenzyme F420-1:gamma-L-glutamate ligase: SHJG_4504.

Reaction sequence 67 (genes listed for only part of it)
(1) p-Xylene <=> 4-Methylbenzyl alcohol. Reaction R05288. No gene is listed for this step.
(2) 4-Methylbenzyl alcohol <=> p-Tolualdehyde. 4-Methylbenzyl alcohol + NAD+ <=> p-Tolualdehyde + NADH + H+ (R05282, EC 1.1.1.90). Catalysed by aryl-alcohol dehydrogenase: SHJG_8698.
(3) p-Tolualdehyde <=> Toluate. p-Tolualdehyde + NADP+ + H2O <=> Toluate + NADPH + H+ (R05289, EC 1.2.1.28). Catalysed by benzaldehyde dehydrogenase (NAD): SHJG_0167, SHJG_2353.
(4) New starting compound: o-Xylene <=> 2-Methylbenzyl alcohol. Reaction R05442. No gene is listed for this step.
(5) 2-Methylbenzyl alcohol <=> 2-Methylbenzaldehyde. 2-Methylbenzyl alcohol + NAD+ <=> 2-Methylbenzaldehyde + NADH + H+ (R05348, EC 1.1.1.90). Catalysed by aryl-alcohol dehydrogenase: SHJG_8698.
(6) 2-Methylbenzaldehyde <=> o-Toluate. 2-Methylbenzaldehyde + NADP+ + H2O <=> o-Toluate + NADPH + H+ (R05663, EC 1.2.1.28). Catalysed by benzaldehyde dehydrogenase (NAD): SHJG_0167, SHJG_2353.
(7) New starting compound: m-Xylene <=> 3-Methylbenzyl alcohol. Reaction R05443. No gene is listed for this step.
(8) 3-Methylbenzyl alcohol <=> 3-Methylbenzaldehyde. 3-Methylbenzyl alcohol + NAD+ <=> 3-Methylbenzaldehyde + NADH + H+ (R05347, EC 1.1.1.90). Catalysed by aryl-alcohol dehydrogenase: SHJG_8698.
(9) 3-Methylbenzaldehyde <=> m-Methylbenzoate. 3-Methylbenzaldehyde + NADP+ + H2O <=> m-Methylbenzoate + NADPH + H+ (R05664, EC 1.2.1.28). Catalysed by benzaldehyde dehydrogenase (NAD): SHJG_0167, SHJG_2353.

Reaction sequence 68 (genes listed for only part of it)
(1) Sulfur-carrier protein <=> Adenylyl-[sulfur-carrier protein]. Reaction R07459. No gene is listed for this step.
(2) Adenylyl-[sulfur-carrier protein] <=> Thiocarboxy-[sulfur-carrier protein]. Reaction R07461. No gene is listed for this step.
(3) New starting compound: Glycine <=> Iminoglycine. Glycine + Oxygen <=> Iminoglycine + Hydrogen peroxide (R07463, EC 1.4.3.19). Catalysed by glycine oxidase: SHJG_3591.
(4) 1-Deoxy-D-xylulose 5-phosphate + Iminoglycine + Thiocarboxy-[sulfur-carrier protein] <=> 2-[(2R,5Z)-2-Carboxy-4-methylthiazol-5(2H)-ylidene]ethyl phosphate. 1-Deoxy-D-xylulose 5-phosphate + Iminoglycine + Thiocarboxy-[sulfur-carrier protein] <=> 2-[(2R,5Z)-2-Carboxy-4-methylthiazol-5(2H)-ylidene]ethyl phosphate + Sulfur-carrier protein + 2 H2O (R10247, EC 2.8.1.10). Catalysed by thiazole synthase: SHJG_3593.
(5) 2-[(2R,5Z)-2-Carboxy-4-methylthiazol-5(2H)-ylidene]ethyl phosphate <=> 2-(2-Carboxy-4-methylthiazol-5-yl)ethyl phosphate. Reaction R09977. No gene is listed for this step.
(6) New starting compound: Aminoimidazole ribotide <=> 4-Amino-2-methyl-5-(phosphooxymethyl)pyrimidine. Aminoimidazole ribotide + S-Adenosyl-L-methionine <=> 4-Amino-2-methyl-5-(phosphooxymethyl)pyrimidine + 5'-Deoxyadenosine + L-Methionine + Formate + CO (R03472, EC 4.1.99.17). Catalysed by phosphomethylpyrimidine synthase: SHJG_5142.
(7) 4-Amino-2-methyl-5-(phosphooxymethyl)pyrimidine <=> 4-Amino-5-hydroxymethyl-2-methylpyrimidine diphosphate. ATP + 4-Amino-2-methyl-5-(phosphooxymethyl)pyrimidine <=> ADP + 4-Amino-5-hydroxymethyl-2-methylpyrimidine diphosphate (R04509, EC 2.7.4.7). Catalysed by hydroxymethylpyrimidine/phosphomethylpyrimidine kinase: SHJG_6676.
(8) 4-Amino-5-hydroxymethyl-2-methylpyrimidine diphosphate + 2-(2-Carboxy-4-methylthiazol-5-yl)ethyl phosphate <=> Thiamin monophosphate. 4-Amino-5-hydroxymethyl-2-methylpyrimidine diphosphate + 2-(2-Carboxy-4-methylthiazol-5-yl)ethyl phosphate <=> Thiamin monophosphate + Diphosphate + CO2 (R10712, EC 2.5.1.3). Catalysed by thiamine-phosphate pyrophosphorylase: SHJG_3587.
(9) Thiamin monophosphate <=> Thiamin diphosphate. ATP + Thiamin monophosphate <=> ADP + Thiamin diphosphate (R00617, EC 2.7.4.16). Catalysed by thiamine-monophosphate kinase: SHJG_6675.

Reaction sequence 69 (genes listed for only part of it)
(1) D-Glucose 1-phosphate <=> ADP-glucose. ATP + D-Glucose 1-phosphate <=> Diphosphate + ADP-glucose (R00948, EC 2.7.7.27). Catalysed by glucose-1-phosphate adenylyltransferase: SHJG_7840.
(2) ADP-glucose <=> Amylose. Reaction R02421. No gene is listed for this step.
(3) Amylose <=> Starch (R02110, EC 2.4.1.18). Catalysed by 1,4-alpha-glucan branching enzyme: SHJG_2100, SHJG_2722, SHJG_6518.
(4) Starch <=> Maltodextrin. Starch + n H2O <=> (n+1) Maltodextrin (R11261, EC 3.2.1.68). Catalysed by isoamylase: SHJG_2095, SHJG_6538, SHJG_7161.
(5) Maltodextrin <=> 1-alpha-D-[(1->4)-alpha-D-Glucosyl](n-1)-alpha-D-glucopyranoside (R01824, EC 5.4.99.15). Catalysed by (1->4)-alpha-D-glucan 1-alpha-D-glucosylmutase: SHJG_7159.
(6) 1-alpha-D-[(1->4)-alpha-D-Glucosyl](n-1)-alpha-D-glucopyranoside <=> alpha,alpha-Trehalose. 1-alpha-D-[(1->4)-alpha-D-Glucosyl](n-1)-alpha-D-glucopyranoside + H2O <=> alpha,alpha-Trehalose + Maltodextrin (R11256, EC 3.2.1.141). Catalysed by maltooligosyltrehalose trehalohydrolase: SHJG_7153.

Reaction sequence 70 (genes listed for only part of it)
(1) L-Lysine <=> Cadaverine. L-Lysine <=> Cadaverine + CO2 (R00462, EC 4.1.1.18). Catalysed by lysine decarboxylase: SHJG_4284.
(2) Cadaverine <=> 5-Aminopentanal. Cadaverine + 2-Oxoglutarate <=> 5-Aminopentanal + L-Glutamate (R12214, EC 2.6.1.82). Catalysed by putrescine aminotransferase: SHJG_0313.
(3) 5-Aminopentanal <=> 5-Aminopentanoate. Reaction R12215. No gene is listed for this step.
(4) 5-Aminopentanoate <=> 5-Oxopentanoate. Reaction R02274 (SHJG_6772), as in step 3 of reaction sequence 58.
(5) 5-Oxopentanoate <=> Glutarate. Reaction R02401 (SHJG_2643, SHJG_5879), as in step 4 of reaction sequence 58.
(6) Glutarate + 2-Oxoglutarate <=> (S)-2-Hydroxyglutarate + Succinate. Reaction R12216. No gene is listed for this step.
(7) (S)-2-Hydroxyglutarate <=> 2-Oxoglutarate. Reaction R12217 (SHJG_4968), as in step 6 of reaction sequence 58.

Reaction sequence 71 (genes listed for only part of it)
(1) L-Tryptophan <=> L-Formylkynurenine. L-Tryptophan + Oxygen <=> L-Formylkynurenine (R00678, EC 1.13.11.11). Catalysed by tryptophan 2,3-dioxygenase: SHJG_1253, SHJG_5390.
(2) L-Formylkynurenine <=> L-Kynurenine. Reaction R01959. No gene is listed for this step.
(3) L-Kynurenine <=> 3-Hydroxy-L-kynurenine. Reaction R01960. No gene is listed for this step.
(4) 3-Hydroxy-L-kynurenine <=> 3-Hydroxyanthranilate. 3-Hydroxy-L-kynurenine + H2O <=> 3-Hydroxyanthranilate + L-Alanine (R02668, EC 3.7.1.3). Catalysed by kynureninase: SHJG_1251, SHJG_5391.
(5) 3-Hydroxyanthranilate <=> 2-Amino-3-carboxymuconate semialdehyde. Reaction R02665. No gene is listed for this step.
(6) 2-Amino-3-carboxymuconate semialdehyde <=> Quinolinate. Quinolinate + H2O <=> 2-Amino-3-carboxymuconate semialdehyde (R04293). Non-enzymatic.
(7) Quinolinate <=> Nicotinate D-ribonucleotide. Reaction R03348 (SHJG_5557), as in step 3 of reaction sequence 29.
(8) Nicotinate D-ribonucleotide <=> Deamino-NAD+. Reaction R03005 (SHJG_4074), as in step 4 of reaction sequence 29.
(9) Deamino-NAD+ <=> NAD+. Reaction R00257 (SHJG_5421), as in step 5 of reaction sequence 29.

The pathway described above: Metabolic pathways - Streptomyces hygroscopicus subsp. jinggangensis 5008
KEGG pathway shy01100
